One subsystem of filtered-Reactions.tbl (DriesClose/Validation-PaRMMoSaHN), a genome-scale metabolic model of an organism or community that the file does not name: 3 reactions and 1 gene.

1. L-Leucine:2-oxoglutarate aminotransferase, EC 2.6.1.42
   2-Oxoglutarate + L-Leucine <=> L-Glutamate + 4MOP  (cytosol)
   Genes: MAHDIM_07335

2. L-Valine:2-oxoglutarate aminotransferase, EC 2.6.1.42
   2-Oxoglutarate + L-Valine <=> L-Glutamate + 3-Methyl-2-oxobutanoate  (cytosol)
   Genes: MAHDIM_07335

3. L-Isoleucine:2-oxoglutarate aminotransferase, EC 2.6.1.42
   2-Oxoglutarate + L-Isoleucine <=> L-Glutamate + 3MOP  (cytosol)
   Genes: MAHDIM_07335

Subsystem: PWY-8184